AGORA2 Shigella flexneri K 315, a genome-scale metabolic model of Shigella flexneri K 315: subsystems with one or two reactions

Carbon fixation pathways in prokaryotes
- 3-hydroxypropanoyl-CoA(4-) <-> Water + acryloyl-CoA(4-) in the cytosol. 3-Hydroxypropionyl-CoA hydro-lyase, encoded by BE26_RS13870.

Aminobenzoate degradation
- 4-nitrophenyl phosphate(2-) + Water -> proton + hydrogenphosphate + 4-Hydroxynitrobenzene, p-Nitrophenol in the cytosol. 4-Nitrophenyl phosphate phosphohydrolase (EC 3.1.3.1, 3.1.3.2, 3.1.3.41), encoded by BE26_RS01515.
- Benzamide + Water -> benzoate + Ammonium in the cytosol. Acylamide aminohydrolase (EC 3.5.1.4), encoded by BE26_RS01120.

Beta-alanine metabolism
- L-aspartate + proton -> beta-alanine + Carbon dioxide in the cytosol. Aspartate 1-Decarboxylase (EC 4.1.1.11, 4.1.1.15), encoded by 766150.3.124.peg.

Transport, extracellular
- Benzamide [extracellular space] <-> Benzamide [periplasm]. Benzamide diffusion extracellular to periplasm, no gene assigned.

Biosynthesis of siderophore group nonribosomal peptides
- Water + Isochorismate -> 2,3-Dihydro-2,3-dihydroxybenzoate + Pyruvate in the cytosol. isochorismatase (EC 3.3.2.1), encoded by BE26_RS02840.
- 2,3-Dihydro-2,3-dihydroxybenzoate + Nicotinamide adenine dinucleotide <-> 2,3-Dihydroxybenzoate + proton + Nicotinamide adenine dinucleotide - reduced in the cytosol. 2,3-dihydro-2,3-dihydroxybenzoate dehydrogenase (EC 1.3.1.28), encoded by BE26_RS02835.

Nucleotide sugar metabolism
- dTTP + D-Glucose 1-phosphate + proton -> dTDP-glucose(2-) + Diphosphate in the cytosol. Glucose-1-Phosphate Thymidylyltransferase (EC 2.7.7.24), encoded by BE26_RS21095 or BE26_RS11680.
- dTDP-glucose(2-) -> dTDP-4-dehydro-6-deoxy-alpha-D-glucose(2-) + Water in the cytosol. DTDPglucose 4, 6-Dehydratase (EC 4.2.1.46), encoded by BE26_RS11690 or BE26_RS21100.

tRNA Charging
- L-Glutamyl-tRNA(Glu) + proton + Nicotinamide adenine dinucleotide phosphate - reduced -> L-Glutamate 1-semialdehyde + Nicotinamide adenine dinucleotide phosphate + tRNA (Glu) in the cytosol. glutamyl-tRNA reductase (EC 1.2.1.70), encoded by BE26_RS06535.
- ATP + L-glutamate + tRNA (Glu) -> AMP + L-Glutamyl-tRNA(Glu) + Diphosphate in the cytosol. Glutamyl-tRNA synthetase (EC 6.1.1.17), encoded by BE26_RS14215.

Miscellaneous
- Carbon dioxide + Water <-> proton + Bicarbonate in the cytosol. Carboxylic Acid Dissociation (EC 4.2.1.1), encoded by BE26_RS00605.

Squalene and cholesterol synthesis
- Isopentenyl diphosphate <-> Dimethylallyl diphosphate in the cytosol. Isopentenyl-Diphosphate D-Isomerase (EC 5.3.3.2), encoded by BE26_RS16440.

Nitrogen metabolism
- Nicotinamide adenine dinucleotide - reduced + 2 Nitric oxide + 2 O2 -> proton + Nicotinamide adenine dinucleotide + 2 Nitrate in the cytosol. nitric oxide dioxygenase (EC 1.14.12.17), encoded by 766150.3.2967_88.peg.
- Nicotinamide adenine dinucleotide phosphate - reduced + 2 Nitric oxide + 2 O2 -> proton + Nicotinamide adenine dinucleotide phosphate + 2 Nitrate in the cytosol. nitric oxide dioxygenase (EC 1.14.12.17), encoded by 766150.3.2967_88.peg.

Oxidative phosphorylation
- Water + Diphosphate -> proton + 2 hydrogenphosphate in the cytosol. Inorganic Diphosphatase (EC 3.6.1.1), encoded by BE26_RS24685.

Lipoate metabolism
- ATP + Lipoate <-> lipoyl-AMP(1-) + Diphosphate in the cytosol. RE1944 (EC 2.3.1.65), encoded by BE26_RS25650 or BE26_RS25645.

Selenoamino acid metabolism
- ATP + Water + Selenide -> AMP + hydrogenphosphate + Selenophosphate in the cytosol. Selenophosphate Synthase (EC 2.7.9.3), encoded by BE26_RS08325.

ROS detoxification
- 2 proton + 2 superoxide -> Hydrogen peroxide + O2 in the cytosol. Superoxide Dismutase (EC 1.15.1.1), encoded by BE26_RS20410 or BE26_RS09740 or BE26_RS09690.
- Hydrogen peroxide + Reduced thioredoxin -> 2 Water + Oxidized thioredoxin in the cytosol. hydrogen peroxide reductase (thioredoxin) (EC 1.11.1.7), encoded by BE26_RS21140.